Pathway: Chloroalkane and chloroalkene degradation - Microbulbifer sp. A4B17
KEGG pathway mii00625
Organism: Microbulbifer sp. A4B17 (Prokaryotes > Bacteria > other Gammaproteobacteria > Microbulbifer)
The steps and any description are KEGG's general ones. This genome's genes are matched to them by orthology.
Class: Metabolism > Xenobiotics biodegradation and metabolism

## Reactions
  1,2-Dichloroethane => 2-Chloroethanol. 1,2-Dichloroethane + H2O <=> 2-Chloroethanol + Hydrochloric acid (R05284, EC 3.8.1.5). Catalysed by haloalkane dehalogenase: BTJ40_09040, BTJ40_09605.
  Chloroacetaldehyde => Chloroacetic acid. Chloroacetaldehyde + NAD+ + H2O <=> Chloroacetic acid + NADH + H+ (R05286, EC 1.2.1.3). Catalysed by aldehyde dehydrogenase (NAD+): BTJ40_05500, BTJ40_07440, BTJ40_18610.
  trans-1,3-Dichloropropene => trans-3-Chloro-2-propene-1-ol. trans-1,3-Dichloropropene + H2O <=> trans-3-Chloro-2-propene-1-ol + Hydrochloric acid (R05367, EC 3.8.1.5). Catalysed by haloalkane dehalogenase: BTJ40_09040, BTJ40_09605.
  trans-3-Chloro-2-propene-1-ol => trans-3-Chloroallyl aldehyde. trans-3-Chloro-2-propene-1-ol + NAD+ <=> trans-3-Chloroallyl aldehyde + NADH + H+ (R05233, EC 1.1.1.1). Catalysed by S-(hydroxymethyl)glutathione dehydrogenase / alcohol dehydrogenase: BTJ40_18850.
  trans-3-Chloroallyl aldehyde => trans-3-Chloroacrylic acid. trans-3-Chloroallyl aldehyde + H2O <=> trans-3-Chloroacrylic acid + 2 H+ (R05237, EC 1.2.1.3). Catalysed by aldehyde dehydrogenase (NAD+): BTJ40_05500, BTJ40_07440, BTJ40_18610.
  cis-1,3-Dichloropropene => cis-3-Chloro-2-propene-1-ol. cis-1,3-Dichloropropene + H2O <=> cis-3-Chloro-2-propene-1-ol + Hydrochloric acid (R05368, EC 3.8.1.5). Catalysed by haloalkane dehalogenase: BTJ40_09040, BTJ40_09605.
  cis-3-Chloro-2-propene-1-ol => cis-3-Chloroallyl aldehyde. cis-3-Chloro-2-propene-1-ol + NAD+ <=> cis-3-Chloroallyl aldehyde + NADH + H+ (R05234, EC 1.1.1.1). Catalysed by S-(hydroxymethyl)glutathione dehydrogenase / alcohol dehydrogenase: BTJ40_18850.
  cis-3-Chloroallyl aldehyde => cis-3-Chloroacrylic acid. cis-3-Chloroallyl aldehyde + H2O <=> cis-3-Chloroacrylic acid + 2 H+ (R05238, EC 1.2.1.3). Catalysed by aldehyde dehydrogenase (NAD+): BTJ40_05500, BTJ40_07440, BTJ40_18610.
